complete metabolite info (LewisLabUCSD/celegans_reconciliation): N-Glycan Biosynthesis
Organism: an organism or community that the file does not name
5 reactions and 3 genes.

reaction | equation | compartment | EC | gene rule | PMID
RCC0029: dehydrodolichol diphosphate phosphatase | h_i [cytosol] + Dehydrodolichol [cytosol] -> phenanthrene [cytosol] + Guanine [mitochondrion] + Dehydrodolichol diphosphate [cytosol] | several | - | unknown gene | -
RCC0030: dehydrodolichol phosphate phosphatase | h_i + Dehydrodolichol diphosphate -> phenanthrene + All trans Decaprenyl diphosphate | cytosol | - | unknown gene | -
RCC0031: Polyprenol reductase | Guanine [mitochondrion] + NADH [cytosol] + All trans Decaprenyl diphosphate [cytosol] -> NAD+ [extracellular space] + Dolichyl beta-D-glucosyl phosphate [cytosol] | several | - | B0024.13 | -
RC01018: Dolichol kinase | ctacp [extracellular space] + Dolichyl beta-D-glucosyl phosphate [cytosol] -> Guanine [mitochondrion] + Carbamoyl phosphate [nucleus] + Dolichyl phosphate D mannose C21H38O9P [cytosol] | several | - | Y56A3A.36 | -
DMN0075: Dolichyl phosphate demand | Dolichyl phosphate D mannose C21H38O9P -> | cytosol | - | NA | -

Genes: B0024.13, Y56A3A.36, NA